# 2-Oxocarboxylic acid metabolism - Papilio machaon (common yellow swallowtail)
KEGG pathway pmac01210
Organism: Papilio machaon (common yellow swallowtail) (Eukaryotes > Animals > Insects > Lepidoptera)
Derived from the reference map by orthology, which does not show that the pathway is active here.
Class: Pathway map

[Citrate cycle, first carbon oxidation, oxaloacetate => 2-oxoglutarate (module M00010, complete in this genome)]
Step 1: Oxaloacetate + Acetyl-CoA => Citrate. Citrate + CoA <=> Acetyl-CoA + H2O + Oxaloacetate (R00351, EC 2.3.3.1). Catalysed by citrate synthase: 106714308, kdn (106717049).
Step 2: Citrate => Isocitrate. Citrate <=> cis-Aconitate + H2O (R01325, EC 4.2.1.3). Catalysed by aconitate hydratase: mAcon1 (106713367). Then: Isocitrate <=> cis-Aconitate + H2O (R01900, EC 4.2.1.3). Catalysed by aconitate hydratase: mAcon1. Alternatively: Citrate <=> Isocitrate (R01324, EC 4.2.1.3). Catalysed by aconitate hydratase: mAcon1.
Step 3: Isocitrate => 2-Oxoglutarate. Isocitrate + NADP+ <=> Oxalosuccinate + NADPH + H+ (R01899, EC 1.1.1.42). Catalysed by isocitrate dehydrogenase: 106712405, Idh (106718430). Then: Oxalosuccinate <=> 2-Oxoglutarate + CO2 (R00268, EC 1.1.1.42). Catalysed by isocitrate dehydrogenase: 106712405, Idh. Alternatively: Isocitrate + NADP+ <=> 2-Oxoglutarate + CO2 + NADPH + H+ (R00267, EC 1.1.1.42). Catalysed by isocitrate dehydrogenase: 106712405, Idh. Alternatively: Isocitrate + NAD+ <=> 2-Oxoglutarate + CO2 + NADH + H+ (R00709, EC 1.1.1.41). Catalysed by isocitrate dehydrogenase (NAD+): Idh3a (106714690), Idh3b (106720485), Idh3g (106721267).

[Further reactions]
  3-Methyl-2-oxobutanoic acid <=> L-Valine. L-Valine + 2-Oxoglutarate <=> 3-Methyl-2-oxobutanoic acid + L-Glutamate (R01214, EC 2.6.1.42). Catalysed by branched-chain amino acid aminotransferase: Bcat (106708862).
  (S)-3-Methyl-2-oxopentanoic acid <=> L-Isoleucine. L-Isoleucine + 2-Oxoglutarate <=> (S)-3-Methyl-2-oxopentanoic acid + L-Glutamate (R02199, EC 2.6.1.42). Catalysed by branched-chain amino acid aminotransferase: Bcat.
  N-Acetylornithine => L-Ornithine. N-Acetylornithine + H2O <=> Acetate + L-Ornithine (R00669, EC 3.5.1.14). Catalysed by aminoacylase: 106711796, 106714707, 106714708, 106714888, 106714916, 106715066, 106717664, 106719537, 106721337.
  2-Oxoglutarate <=> L-Glutamate. L-Alanine + 2-Oxoglutarate <=> Pyruvate + L-Glutamate (R00258, EC 2.6.1.2). Catalysed by alanine transaminase: 106720791, 106720883.
  Links 2-Oxoglutarate + L-Phenylalanine and L-Glutamate + Phenylpyruvate. L-Phenylalanine + 2-Oxoglutarate <=> Phenylpyruvate + L-Glutamate (R00694, EC 2.6.1.1). Catalysed by aspartate aminotransferase, cytoplasmic: 106707412, 106707800; aspartate aminotransferase, mitochondrial: Got2 (106718813).
  Links 2-Oxoglutarate + L-Tyrosine and L-Glutamate + 3-(4-Hydroxyphenyl)pyruvate. L-Tyrosine + 2-Oxoglutarate <=> 3-(4-Hydroxyphenyl)pyruvate + L-Glutamate (R00734, EC 2.6.1.1). Catalysed by aspartate aminotransferase, cytoplasmic: 106707412, 106707800; aspartate aminotransferase, mitochondrial: Got2.
  2-Oxoglutarate => Succinyl-CoA. 2-Oxoglutarate + CoA + NAD+ <=> Succinyl-CoA + CO2 + NADH + H+ (R08549, EC 1.2.1.105). Catalysed by 2-oxoglutarate dehydrogenase E1 component: Nc73EF (106714984), 106718418; dihydrolipoyl dehydrogenase: DLDH (106716539); 2-oxoglutarate dehydrogenase E2 component (dihydrolipoamide succinyltransferase): 106713419, 106721591.
  2-Oxoadipate => Glutaryl-CoA. 2-Oxoadipate + CoA + NAD+ <=> Glutaryl-CoA + CO2 + NADH + H+ (R01933, EC 1.2.1.-). Catalysed by dihydrolipoyl dehydrogenase: DLDH; 2-oxoglutarate dehydrogenase E2 component (dihydrolipoamide succinyltransferase): 106713419, 106721591; 2-oxoadipate dehydrogenase E1 component: 106712864.
  2-Oxoadipate <=> L-2-Aminoadipate. L-2-Aminoadipate + 2-Oxoglutarate <=> 2-Oxoadipate + L-Glutamate (R01939, EC 2.6.1.39). Catalysed by kynurenine/2-aminoadipate aminotransferase: 106710609.
  Pyruvate => Acetyl-CoA. Pyruvate + CoA + NAD+ <=> Acetyl-CoA + CO2 + NADH + H+ (R00209, EC 1.2.1.104). Catalysed by pyruvate dehydrogenase E1 component subunit alpha: 106720807, 106720808; pyruvate dehydrogenase E1 component subunit beta: Pdhb (106711704); dihydrolipoyl dehydrogenase: DLDH.
  3-Methyl-2-oxobutanoic acid => 2-Methylpropanoyl-CoA. 3-Methyl-2-oxobutanoic acid + CoA + NAD+ <=> 2-Methylpropanoyl-CoA + CO2 + NADH + H+ (R01210, EC 1.2.1.25). Catalysed by 2-oxoisovalerate dehydrogenase E1 component subunit alpha: BckdhA (106714627); 2-oxoisovalerate dehydrogenase E1 component subunit beta: BckdhB (106720197); dihydrolipoyl dehydrogenase: DLDH; 2-oxoisovalerate dehydrogenase E2 component (dihydrolipoyl transacylase): Dbct (106714801).
  2-Oxobutanoate <=> (S)-2-Aminobutanoate. (S)-2-Aminobutanoate + 2-Oxoglutarate <=> 2-Oxobutanoate + L-Glutamate (R10991, EC 2.6.1.42). Catalysed by branched-chain amino acid aminotransferase: Bcat.
  2-Oxobutanoate <=> (S)-2-Aminobutanoate. L-Alanine + 2-Oxobutanoate <=> Pyruvate + (S)-2-Aminobutanoate (R10992, EC 2.6.1.44). Catalysed by alanine-glyoxylate transaminase / (R)-3-amino-2-methylpropionate-pyruvate transaminase: 106716088, 106716108.
  (S)-3-Methyl-2-oxopentanoic acid => (S)-2-Methylbutanoyl-CoA. (S)-3-Methyl-2-oxopentanoic acid + CoA + NAD+ <=> (S)-2-Methylbutanoyl-CoA + CO2 + NADH + H+ (R03171, EC 1.2.1.25). Catalysed by 2-oxoisovalerate dehydrogenase E1 component subunit alpha: BckdhA; 2-oxoisovalerate dehydrogenase E1 component subunit beta: BckdhB; dihydrolipoyl dehydrogenase: DLDH; 2-oxoisovalerate dehydrogenase E2 component (dihydrolipoyl transacylase): Dbct.
  Oxaloacetate <=> L-Aspartate. L-Aspartate + 2-Oxoglutarate <=> Oxaloacetate + L-Glutamate (R00355, EC 2.6.1.1). Catalysed by aspartate aminotransferase, cytoplasmic: 106707412, 106707800; aspartate aminotransferase, mitochondrial: Got2.
  4-Methyl-2-oxopentanoate <=> L-Leucine. L-Leucine + 2-Oxoglutarate <=> 4-Methyl-2-oxopentanoate + L-Glutamate (R01090, EC 2.6.1.42). Catalysed by branched-chain amino acid aminotransferase: Bcat.
  4-Methyl-2-oxopentanoate => 3-Methylbutanoyl-CoA. 4-Methyl-2-oxopentanoate + CoA + NAD+ <=> 3-Methylbutanoyl-CoA + CO2 + NADH + H+ (R01651, EC 1.2.1.25). Catalysed by 2-oxoisovalerate dehydrogenase E1 component subunit alpha: BckdhA; 2-oxoisovalerate dehydrogenase E1 component subunit beta: BckdhB; dihydrolipoyl dehydrogenase: DLDH; 2-oxoisovalerate dehydrogenase E2 component (dihydrolipoyl transacylase): Dbct.
  L-Alanine <=> Pyruvate. L-Alanine + Glyoxylate <=> Pyruvate + Glycine (R00369, EC 2.6.1.44). Catalysed by alanine-glyoxylate transaminase / (R)-3-amino-2-methylpropionate-pyruvate transaminase: 106716088, 106716108; alanine-glyoxylate transaminase / serine-glyoxylate transaminase / serine-pyruvate transaminase: Agxt (106717829).
  Links 2-Oxo-5-methylthiopentanoic acid and Homomethionine. 2-Oxo-5-methylthiopentanoic acid + L-Amino acid <=> Homomethionine + 2-Oxo acid (R08622, EC 2.6.1.-). Catalysed by branched-chain amino acid aminotransferase: Bcat.
  Links 2-Oxo-6-methylthiohexanoic acid and Dihomomethionine. 2-Oxo-6-methylthiohexanoic acid + L-Amino acid <=> Dihomomethionine + 2-Oxo acid (R08626, EC 2.6.1.-). Catalysed by branched-chain amino acid aminotransferase: Bcat.

[Modules complete in this genome]
  Lysine degradation, lysine => saccharopine => acetoacetyl-CoA (M00032)
  Citrate cycle, first carbon oxidation, oxaloacetate => 2-oxoglutarate (M00010)
  Citrate cycle, second carbon oxidation, 2-oxoglutarate => oxaloacetate (M00011)
